# Biotin metabolism - Clostridium pasteurianum BC1
KEGG pathway cpas00780
Organism: Clostridium pasteurianum BC1 (Prokaryotes > Bacteria > Clostridia > Clostridium)
Projected from a reference pathway through KEGG orthologs, so not all of it need apply to this organism.
Class: Metabolism > Metabolism of cofactors and vitamins

[Biotin biosynthesis, pimeloyl-ACP/CoA => biotin (module M00123, complete in this genome)]
1. Pimeloyl-[acyl-carrier protein] => 8-Amino-7-oxononanoate. Pimeloyl-[acyl-carrier protein] + L-Alanine <=> 8-Amino-7-oxononanoate + Acyl-carrier protein + CO2 (R10124, EC 2.3.1.47). Catalysed by 8-amino-7-oxononanoate synthase: Clopa_1510.
2. New starting compound: Pimeloyl-CoA => 8-Amino-7-oxononanoate. Pimeloyl-CoA + L-Alanine <=> 8-Amino-7-oxononanoate + CoA + CO2 (R03210, EC 2.3.1.47). Catalysed by 8-amino-7-oxononanoate synthase: Clopa_1510.
3. 8-Amino-7-oxononanoate => 7,8-Diaminononanoate. S-Adenosyl-L-methionine + 8-Amino-7-oxononanoate <=> S-Adenosyl-4-methylthio-2-oxobutanoate + 7,8-Diaminononanoate (R03231, EC 2.6.1.62). Catalysed by adenosylmethionine---8-amino-7-oxononanoate aminotransferase: Clopa_1517.
4. 7,8-Diaminononanoate => Dethiobiotin. ATP + 7,8-Diaminononanoate + CO2 <=> ADP + Orthophosphate + Dethiobiotin (R03182, EC 6.3.3.3). Catalysed by dethiobiotin synthetase: Clopa_1516.
5. Dethiobiotin => Biotin. Dethiobiotin + Sulfur donor + 2 S-Adenosyl-L-methionine + 2 e- + 2 H+ <=> Biotin + 2 L-Methionine + 2 5'-Deoxyadenosine (R01078, EC 2.8.1.6). Catalysed by biotin synthase: Clopa_0793, Clopa_2990.

[Pimeloyl-ACP biosynthesis, BioC-BioH pathway, malonyl-ACP => pimeloyl-ACP (module M00572, partly present)]
1. Malonyl-[acyl-carrier protein] => Malonyl-[acp] methyl ester. S-Adenosyl-L-methionine + Malonyl-[acyl-carrier protein] <=> S-Adenosyl-L-homocysteine + Malonyl-[acp] methyl ester (R09543, EC 2.1.1.197). Catalysed by malonyl-CoA O-methyltransferase: Clopa_1508.
2. Malonyl-[acp] methyl ester => 3-Ketoglutaryl-[acp] methyl ester. Malonyl-[acp] methyl ester + Malonyl-[acyl-carrier protein] <=> 3-Ketoglutaryl-[acp] methyl ester + CO2 + Acyl-carrier protein (R10115, EC 2.3.1.179). Catalysed by 3-oxoacyl-[acyl-carrier-protein] synthase II: Clopa_2116, Clopa_4809.
3. 3-Ketoglutaryl-[acp] methyl ester => 3-Hydroxyglutaryl-[acp] methyl ester. 3-Ketoglutaryl-[acp] methyl ester + NADPH + H+ <=> 3-Hydroxyglutaryl-[acp] methyl ester + NADP+ (R10116, EC 1.1.1.100). Catalysed by 3-oxoacyl-[acyl-carrier protein] reductase: Clopa_0961, Clopa_1525, Clopa_1653, Clopa_4160, Clopa_4260, Clopa_4810.
4. 3-Hydroxyglutaryl-[acp] methyl ester => Enoylglutaryl-[acp] methyl ester. 3-Hydroxyglutaryl-[acp] methyl ester <=> Enoylglutaryl-[acp] methyl ester + H2O (R10117, EC 4.2.1.59). Catalysed by 3-hydroxyacyl-[acyl-carrier-protein] dehydratase: Clopa_4807.
5. Enoylglutaryl-[acp] methyl ester => Glutaryl-[acp] methyl ester. Reaction R10118. No gene is listed for this step.
6. Glutaryl-[acp] methyl ester => 3-Ketopimeloyl-[acp] methyl ester. Glutaryl-[acp] methyl ester + Malonyl-[acyl-carrier protein] <=> 3-Ketopimeloyl-[acp] methyl ester + CO2 + Acyl-carrier protein (R10119, EC 2.3.1.179). Catalysed by 3-oxoacyl-[acyl-carrier-protein] synthase II: Clopa_2116, Clopa_4809.
7. 3-Ketopimeloyl-[acp] methyl ester => 3-Hydroxypimeloyl-[acp] methyl ester. 3-Ketopimeloyl-[acp] methyl ester + NADPH + H+ <=> 3-Hydroxypimeloyl-[acp] methyl ester + NADP+ (R10120, EC 1.1.1.100). Catalysed by 3-oxoacyl-[acyl-carrier protein] reductase: Clopa_0961, Clopa_1525, Clopa_1653, Clopa_4160, Clopa_4260, Clopa_4810.
8. 3-Hydroxypimeloyl-[acp] methyl ester => Enoylpimeloyl-[acp] methyl ester. 3-Hydroxypimeloyl-[acp] methyl ester <=> Enoylpimeloyl-[acp] methyl ester + H2O (R10121, EC 4.2.1.59). Catalysed by 3-hydroxyacyl-[acyl-carrier-protein] dehydratase: Clopa_4807.
9. Enoylpimeloyl-[acp] methyl ester => Pimeloyl-[acyl-carrier protein] methyl ester. Reaction R10122. No gene is listed for this step.
10. Pimeloyl-[acyl-carrier protein] methyl ester => Pimeloyl-[acyl-carrier protein]. Pimeloyl-[acyl-carrier protein] methyl ester + H2O <=> Pimeloyl-[acyl-carrier protein] + Methanol (R09725, EC 3.1.1.85). Catalysed by pimeloyl-[acyl-carrier protein] methyl ester esterase: Clopa_1509.

[Further reactions]
8-Amino-7-(carboxyamino)nonanoate => Dethiobiotin. 8-Amino-7-(carboxyamino)nonanoate + ATP <=> Dethiobiotin + ADP + Orthophosphate (R12934, EC 6.3.3.3). Catalysed by dethiobiotin synthetase: Clopa_1516.
Biotin => Biotinyl-5'-AMP. ATP + Biotin <=> Diphosphate + Biotinyl-5'-AMP (R01074, EC 6.3.4.15). Catalysed by BirA family transcriptional regulator, biotin operon repressor / biotin---[acetyl-CoA-carboxylase] ligase: Clopa_1668.
Biotinyl-5'-AMP => Holo-[carboxylase]. Biotinyl-5'-AMP + Apo-[carboxylase] <=> AMP + Holo-[carboxylase] (R05145, EC 6.3.4.15). Catalysed by BirA family transcriptional regulator, biotin operon repressor / biotin---[acetyl-CoA-carboxylase] ligase: Clopa_1668.

[Modules complete in this genome]
Biotin biosynthesis, pimeloyl-ACP/CoA => biotin (M00123)
